Purine synthesis in Salmonella enterica subsp enterica serovar Montevideo str CT 02035327
Subsystem of AGORA2 Salmonella enterica subsp enterica serovar Montevideo str CT 02035327, a genome-scale metabolic model of Salmonella enterica subsp enterica serovar Montevideo str CT 02035327, version 2.01. It holds 13 reactions and 12 genes.

reaction | equation | compartment | EC | gene rule | PMID
ADSL1r: adenylsuccinate lyase | N6-(1,2-Dicarboxyethyl)-AMP ⇌ AMP + Fumarate | cytosol | 4.3.2.2 | SEEM5327_RS24320 | -
ADSL2r: adenylosuccinate lyase | (S)-2-[5-Amino-1-(5-phospho-D-ribosyl)imidazole-4-carboxamido]succinate ⇌ 5-Amino-1-(5-Phospho-D-ribosyl)imidazole-4-carboxamide + Fumarate | cytosol | 4.3.2.2 | SEEM5327_RS24320 | -
AICART: Phosphoribosylaminoimidazolecarboxamide Formyltransferase | 10-Formyltetrahydrofolate + 5-Amino-1-(5-Phospho-D-ribosyl)imidazole-4-carboxamide ⇌ 5-Formamido-1-(5-phospho-D-ribosyl)imidazole-4-carboxamide + 5,6,7,8-Tetrahydrofolate | cytosol | 2.1.2.3 | 882862.3.4116_12.peg | -
IMPC: IMP Cyclohydrolase | H2O + IMP ⇌ 5-Formamido-1-(5-phospho-D-ribosyl)imidazole-4-carboxamide | cytosol | 2.1.2.3, 3.5.4.10 | 882862.3.4116_12.peg | -
GLUPRT: Glutamine Phosphoribosyldiphosphate Amidotransferase | L-glutamine + H2O + 5-Phospho-alpha-D-ribose 1-diphosphate → L-glutamate + Diphosphate + 5-Phospho-beta-D-ribosylamine | cytosol | 2.4.2.14 | 882862.3.1582.peg | -
PRAGS: phosphoribosylglycinamide synthetase | ATP + Glycine + 5-Phospho-beta-D-ribosylamine → ADP + N1-(5-Phospho-D-ribosyl)glycinamide + H+ + phosphate | cytosol | 6.3.4.13 | 882862.3.4117.peg | -
GARFTi: phosphoribosylglycinamide formyltransferase, irreversible | 10-Formyltetrahydrofolate + N1-(5-Phospho-D-ribosyl)glycinamide → N2-Formyl-N1-(5-phospho-D-ribosyl)glycinamide + H+ + 5,6,7,8-Tetrahydrofolate | cytosol | 2.1.2.2 | 882862.3.3330_4.peg or 882862.3.388_3.peg | -
PRFGS: Phosphoribosylformylglycinamidine Synthase | ATP + N2-Formyl-N1-(5-phospho-D-ribosyl)glycinamide + L-glutamine + H2O → ADP + 2-(Formamido)-N1-(5-phospho-D-ribosyl)acetamidine + L-glutamate + H+ + phosphate | cytosol | 6.3.5.3 | 882862.3.1250_5_6.peg or 882862.3.1250_5_6.peg | -
PRAIS: phosphoribosylaminoimidazole synthase | ATP + 2-(Formamido)-N1-(5-phospho-D-ribosyl)acetamidine → ADP + 5-amino-1-(5-phospho-D-ribosyl)imidazole + 2 H+ + phosphate | cytosol | 6.3.3.1 | 882862.3.389_8.peg | -
AIRC4: Phosphoribosylaminoimidazole carboxylase | 5-amino-1-(5-phospho-D-ribosyl)imidazole + ATP + Bicarbonate → 5-amino-1-(5-phospho-D-ribosyl)imidazole-4-carboxylate + ADP + H+ + phosphate | cytosol | 4.1.1.21 | 882862.3.1663_9.peg | -
PRASCSi: phosphoribosylaminoimidazolesuccinocarboxamide synthase | 5-amino-1-(5-phospho-D-ribosyl)imidazole-4-carboxylate + L-aspartate + ATP → (S)-2-[5-Amino-1-(5-phospho-D-ribosyl)imidazole-4-carboxamido]succinate + ADP + H+ + phosphate | cytosol | 6.3.2.6 | 882862.3.402_10.peg | -
GART: GAR transformylase-T | ATP + Formate + N1-(5-Phospho-D-ribosyl)glycinamide → ADP + N2-Formyl-N1-(5-phospho-D-ribosyl)glycinamide + H+ + phosphate | cytosol | 2.1.2.- | SEEM5327_RS39215 | -
INSK: Insosine Kinase | ATP + Inosine → ADP + H+ + IMP | cytosol | 2.7.1.73 | SEEM5327_RS31625 | -

Genes: SEEM5327_RS24320, 882862.3.4116_12.peg, 882862.3.1663_9.peg, 882862.3.3330_4.peg, 882862.3.388_3.peg, SEEM5327_RS39215, 882862.3.1582.peg, SEEM5327_RS31625, 882862.3.4117.peg, 882862.3.389_8.peg, 882862.3.402_10.peg, 882862.3.1250_5_6.peg